AGORA 1.03 Shigella dysenteriae Sd197: Thiamine metabolism
Organism: Shigella dysenteriae Sd197
9 reactions and 8 genes.

- 5-amino-1-(5-phospho-D-ribosyl)imidazole + H2O + NAD+ -> 4-Amino-2-methyl-5-phosphomethylpyrimidine + 2 Formate + 3 H+ + NADH in the cytosol. 4-amino-2-methyl-5-phosphomethylpyrimidine synthetase, encoded by 300267.13.peg.4424.
- 4-Amino-2-methyl-5-phosphomethylpyrimidine + ATP -> 2-Methyl-4-amino-5-hydroxymethylpyrimidine diphosphate + ADP in the cytosol. phosphomethylpyrimidine kinase (EC 2.7.4.7), encoded by 300267.13.peg.2750.
- 2-Methyl-4-amino-5-hydroxymethylpyrimidine diphosphate + 4-Methyl-5-(2-phosphoethyl)-thiazole + H+ -> Diphosphate + Thiamin monophosphate in the cytosol. thiamine-phosphate diphosphorylase (EC 2.5.1.3), encoded by 300267.13.peg.4425.
- ATP + Thiamin monophosphate -> ADP + Thiamine diphosphate in the cytosol. thiamine-phosphate kinase (EC 2.7.4.16), encoded by g.231.peg.2482.
- ATP + L-cysteine + 1-deoxy-D-xylulose 5-phosphate + L-tyrosine -> 4-Hydroxy-benzyl alcohol + 4-Methyl-5-(2-phosphoethyl)-thiazole + L-alanine + AMP + CO2 + H2O + H+ + Diphosphate in the cytosol. thiazole phosphate synthesis, encoded by 300267.13.peg.4428.
- ATP + Thiamin -> ADP + H+ + Thiamin monophosphate in the cytosol. thiamine kinase (EC 2.7.1.89), encoded by g.231.peg.1070.
- H2O + Thiamin -> 4-Amino-5-hydroxymethyl-2-methylpyrimidine + 4-Methyl-5-(2-hydroxyethyl)-thiazole + H+ in the cytosol. thiaminase (EC 3.5.99.2), encoded by g.231.peg.5751.
- 4-Amino-5-hydroxymethyl-2-methylpyrimidine + ATP -> 4-Amino-2-methyl-5-phosphomethylpyrimidine + ADP + H+ in the cytosol. hydroxymethylpyrimidine kinase (ATP) (EC 2.7.1.49), encoded by 300267.13.peg.2750.
- 4-Methyl-5-(2-hydroxyethyl)-thiazole + ATP -> 4-Methyl-5-(2-phosphoethyl)-thiazole + ADP + H+ in the cytosol. hydroxyethylthiazole kinase (EC 2.7.1.50), encoded by g.231.peg.1219.

Genes: 300267.13.peg.4424, g.231.peg.1219, 300267.13.peg.2750, 300267.13.peg.4428, g.231.peg.1070, g.231.peg.5751, g.231.peg.2482, 300267.13.peg.4425